MegaModel for ASV00170 from 3 GCFs (ModelSEED/ProjectNotebooks): Propanoate metabolism
Organism: an organism or community that the file does not name
3 reactions and 4 genes.
The model file names no subsystems; reactions are grouped by the subsystem or pathway that their identifiers have in BiGG, VMH, KEGG or MetaCyc, so a group may be only a fragment of its pathway.

reaction | equation | compartment | EC | gene rule | PMID
MMM2r: Methylmalonyl-CoA mutase | Succinyl-CoA <-> (R)-methylmalonyl-CoA(5-) | cytosol | 5.4.99.2 | Paraclostridium_bifermentans_WYM__.RAST.CDS.1488 | -
MMTSAO: (S)-Methylmalonate semialdehyde:NAD+ oxidoreductase (CoA-propanoylating) | CoA + (S)-Methylmalonate semialdehyde + NAD+ -> Propanoyl-CoA + CO2 + NADH | cytosol | 1.2.1.27 | - | -
12PPDSDH: S Propane 1 2 diol dehydratase | (S)-propane-1,2-diol -> Propanal + H2O | cytosol | 4.2.1.28 | Paraclostridium_bifermentans_Cbm__.RAST.CDS.1615 or Paraclostridium_bifermentans_Cbm__.RAST.CDS.1613 or Paraclostridium_bifermentans_Cbm__.RAST.CDS.1614 | -